De Novo Triacylglycerol Biosynthesis TG(10:0/19:0/a-13:0) (SMP0101376, PW102416)

Organism: Mus musculus
Category: Metabolic

Reactions:
1. NADH + Dihydroxyacetone phosphate + Hydrogen Ion => NAD + Glycerol 3-phosphate; catalysed by Glycerol-3-phosphate dehydrogenase [NAD(+)], cytoplasmic (Gpd1)
2. Decanoyl-CoA + Glycerol 3-phosphate => Coenzyme A + LPA(10:0/0:0); catalysed by Glycerol-3-phosphate acyltransferase 1, mitochondrial (Gpam)
3. Transport: LPA(10:0/0:0) [Mitochondrial Outer Membrane] => LPA(10:0/0:0) [Endoplasmic Reticulum Membrane]
4. Nonadecanoyl-CoA + LPA(10:0/0:0) => Coenzyme A + PA(10:0/19:0); catalysed by 1-acyl-sn-glycerol-3-phosphate acyltransferase beta (Agpat2)
5. Water + PA(10:0/19:0) => Phosphate + DG(10:0/19:0/0:0); catalysed by Phosphatidate phosphatase LPIN1 (Lpin1)
6. Anteisotridecanoyl-CoA + DG(10:0/19:0/0:0) => Coenzyme A + TG(10:0/19:0/a-13:0); catalysed by Diacylglycerol O-acyltransferase 1 (Dgat1)

Linked pathways:
Glycolysis via Dihydroxyacetone phosphate

Proteins:
Diacylglycerol O-acyltransferase 1 (Dgat1, Q9Z2A7); Glycerol-3-phosphate acyltransferase 1, mitochondrial (Gpam, Q61586); Phosphatidate phosphatase LPIN1 (Lpin1, Q91ZP3); 1-acyl-sn-glycerol-3-phosphate acyltransferase beta (Agpat2, Q8K3K7); Glycerol-3-phosphate dehydrogenase [NAD(+)], cytoplasmic (Gpd1, P13707)

Metabolites:
Anteisotridecanoyl-CoA; Coenzyme A; DG(10:0/19:0/0:0); Decanoyl-CoA; Dihydroxyacetone phosphate; Glycerol 3-phosphate; Hydrogen Ion; LPA(10:0/0:0); NAD; NADH; Nonadecanoyl-CoA; PA(10:0/19:0); Phosphate; TG(10:0/19:0/a-13:0); Water

Summary:
A triglyceride (TG, triacylglycerol, TAG, or triacylglyceride) is an ester derived from glycerol and three fatty acids. Triglycerides are the main constituents of body fat in humans and other animals, as well as vegetable fat. They are also present in the blood to enable the bidirectional transference of adipose fat and blood glucose from the liver, and are a major component of human skin oils (Wikipedia). De novo biosynthesis of triglycerides is also known as the phosphatidic acid pathway, and it is mainly associated with the liver and adipose tissue. All membrane-localized enzymes are coloured dark green in the image. First, dihydroxyacetone phosphate (or glycerone phosphate) from glycolysis is used by the cytosolic enzyme glycerol-3-phosphate dehydrogenase [NAD(+)] to synthesize sn-glycerol 3-phosphate. Second, the mitochondrial outer membrane enzyme glycerol-3-phosphate acyltransferase esterifies an acyl-group to the sn-1 position of sn-glycerol 3-phosphate to form 1-acyl-sn-glycerol 3-phosphate (lysophosphatidic acid or LPA). The next three steps are localized to the endoplasmic reticulum membrane. The enzyme 1-acyl-sn-glycerol-3-phosphate acyltransferase converts LPA into phosphatidic acid (1,2-diacyl-sn-glycerol 3-phosphate) by esterifying an acyl-group to the sn-2 position of the glycerol backbone. Next, magnesium-dependent phosphatidate phosphatase catalyzes the conversion of phosphatidic acid into diacylglycerol. Last, the enzyme diacylglycerol O-acyltransferase synthesizes triacylglycerol from diacylglycerol and a fatty acyl-CoA.